One subsystem of PlantSEED_Cre_mdl_imported_SEED_model (Fxe/biomodels), a genome-scale metabolic model of Chlamydomonas reinhardtii: 6 reactions and 30 genes.
The model file names no subsystems; reactions are grouped by the subsystem or pathway that their identifiers have in BiGG, VMH, KEGG or MetaCyc, so a group may be only a fragment of its pathway.

1. S malate NAD plus oxidoreductase decarboxylating m0, EC 1.1.1.38, 1.1.1.39
   L-Malate + NAD => CO2 + Pyruvate + NADH  (mitochondria_0)
   Genes: Cre06.g268750.t1.2 or Cre06.g268750.t1.2_CDS

2. (S)-Malate:NADP+ oxidoreductase(oxaloacetate-decarboxylating), EC 1.1.1.40
   NADP + L-Malate => Pyruvate + NADPH + CO2  (stroma_0)
   Genes: Cre06.g251400.t1.2 or Cre06.g251400.t1.2_CDS or Cre14.g629750.t2.1_CDS or Cre14.g629750.t1.1_CDS or Cre14.g629750.t1.1 or Cre14.g629750.t2.1 or Cre14.g629700.t1.1_CDS or Cre14.g629700.t1.1 or Cre14.g628650.t1.2 or Cre14.g628650.t1.2_CDS

3. ATP pyruvate phosphate phosphotransferase d0, EC 2.7.9.1
   ATP + Pyruvate + Phosphate => 2 H+ + Phosphoenolpyruvate + PPi + AMP  (stroma_0)
   Genes: Cre17.g734548.t1.1 or Cre10.g424750.t1.2_CDS or Cre10.g424750.t1.2 or Cre17.g734548.t1.1_CDS

4. acetyl CoA glyoxylate C acetyltransferase thioester hydrolysing carboxymethyl forming, EC 2.3.3.9, 4.1.3.2
   H2O + Glyoxalate + Acetyl-CoA => H+ + L-Malate + CoA  (cytosol_0)
   Genes: Cre03.g144807.t1.1 or Cre03.g144807.t1.1_CDS

5. (S)-Malate:NADP+ oxidoreductase(oxaloacetate-decarboxylating), EC 1.1.1.40
   NADP + L-Malate => Pyruvate + CO2 + NADPH  (cytosol_0)
   Genes: Cre14.g629700.t1.1 or Cre14.g628650.t1.2 or Cre14.g628650.t1.2_CDS or Cre06.g251400.t1.2_CDS or Cre14.g629750.t2.1_CDS or Cre06.g251400.t1.2 or Cre14.g629750.t1.1 or Cre14.g629750.t1.1_CDS or Cre14.g629700.t1.1_CDS or Cre14.g629750.t2.1

6. ATP:pyruvate,water phosphotransferase, EC 2.7.9.2
   H2O + Pyruvate + ATP => 3 H+ + Phosphoenolpyruvate + AMP + Phosphate  (cytosol_0)
   Genes: Cre07.g319340.t1.1 or Cre07.g333252.t1.1_CDS or Cre08.g363874.t2.1_CDS or Cre07.g319300.t1.1 or Cre08.g363874.t2.1 or Cre07.g319340.t1.1_CDS or Cre07.g333252.t1.1 or Cre07.g332300.t1.2_CDS or Cre08.g363874.t1.1 or Cre07.g332300.t1.2 or Cre07.g319300.t1.1_CDS or Cre08.g363874.t1.1_CDS

Genes: Cre07.g319340.t1.1, Cre07.g333252.t1.1_CDS, Cre08.g363874.t2.1_CDS, Cre07.g319300.t1.1, Cre08.g363874.t2.1, Cre07.g319340.t1.1_CDS, Cre07.g333252.t1.1, Cre07.g332300.t1.2_CDS, Cre08.g363874.t1.1, Cre07.g332300.t1.2, Cre07.g319300.t1.1_CDS, Cre08.g363874.t1.1_CDS, Cre17.g734548.t1.1, Cre10.g424750.t1.2_CDS, Cre10.g424750.t1.2, Cre17.g734548.t1.1_CDS, Cre06.g268750.t1.2, Cre06.g268750.t1.2_CDS, Cre14.g629700.t1.1, Cre14.g628650.t1.2, Cre14.g628650.t1.2_CDS, Cre06.g251400.t1.2_CDS, Cre14.g629750.t2.1_CDS, Cre06.g251400.t1.2, Cre14.g629750.t1.1, Cre14.g629750.t1.1_CDS, Cre14.g629700.t1.1_CDS, Cre14.g629750.t2.1, Cre03.g144807.t1.1, Cre03.g144807.t1.1_CDS

Subsystem: Pyruvate metabolism